The Consensus Genome-Scale Metabolic Model of Yeast (vttresearch/Comp2GPR): Transport [c, p] (part 2 of 4)
Organism: Saccharomyces cerevisiae S288C
45 reactions and 99 genes.

- decanoate [cytoplasm] ⇌ decanoate [peroxisome]. fatty acid transport, encoded by (COX9 [YDL067C] and COX3 [Q0275] and COX12 [YLR038C] and COX13 [YGL191W] and COX2 [Q0250] and COX1 [Q0045] and COX4 [YGL187C]) or (QCR10 [YHR001W-A] and COX3 [Q0275] and COX2 [Q0250]) or (COX3 [Q0275] and COX12 [YLR038C] and COX2 [Q0250] and COX6 [YHR051W] and COX1 [Q0045]) or (COX9 [YDL067C] and COX3 [Q0275] and COX12 [YLR038C] and COX2 [Q0250] and COX8 [YLR395C]) or (COX9 [YDL067C] and COX3 [Q0275] and COX12 [YLR038C] and COX2 [Q0250] and COX7 [YMR256C]) or (COX5A [YNL052W] and COX9 [YDL067C] and COX3 [Q0275] and COX12 [YLR038C] and COX2 [Q0250]) or (DHH1 [YDL160C] and COX3 [Q0275]) or (SSL2 [YIL143C] and RAD3 [YER171W] and COX3 [Q0275] and COX7 [YMR256C]) or (MCM6 [YGL201C] and COX7 [YMR256C] and MCM2 [YBL023C]) or (MCM7 [YBR202W] and COX7 [YMR256C] and MCM2 [YBL023C]) or (DHR2 [YKL078W] and FAL1 [YDR021W]) or (RVB1 [YDR190C] and RVB2 [YPL235W] and SWR1 [YDR334W]) or (INO80 [YGL150C] and RVB1 [YDR190C]) or (COX7 [YMR256C] and MCM3 [YEL032W] and MCM2 [YBL023C]) or (SSL2 [YIL143C] and QCR10 [YHR001W-A] and RAD3 [YER171W]) or (DBP5 [YOR046C] and RAD3 [YER171W]) or (BRR2 [YER172C] and PRP28 [YDR243C]) or (COX6 [YHR051W] and COX9 [YDL067C] and COX12 [YLR038C]) or (COX1 [Q0045] and ATP2 [YJR121W]) or (LHS1 [YKL073W] and KAR2 [YJL034W]) or (COX7 [YMR256C] and MCM5 [YLR274W]) or (COX6 [YHR051W] and AFG2 [YLR397C] and COX12 [YLR038C]) or (MCM4 [YPR019W] and COX7 [YMR256C]) or YND1 [YER005W] or YCF1 [YDR135C] or DED1 [YOR204W] or DBP3 [YGL078C] or PCA1 [YBR295W] or ENA1 [YDR040C] or CHL1 [YPL008W] or FUN30 [YAL019W] or DBP8 [YHR169W] or YRF1-3 [YGR296W] or DBP1 [YPL119C] or HAS1 [YMR290C] or YLR419W or STE6 [YKL209C] or YRF1-2 [YER190W] or YIL177C or YLL066C or PRP22 [YER013W] or ROK1 [YGL171W] or STH1 [YIL126W] or SPB4 [YFL002C] or VMA1 [YDL185W] or SPF1 [YEL031W] or SKI2 [YLR398C] or YRF1-5 [YLR467W] or PMA1 [YGL008C] or PRP43 [YGL120C] or SSB1 [YDL229W] or DRS1 [YLL008W] or CDC48 [YDL126C] or RAD26 [YJR035W] or YJL225C or YRF1-4 [YLR466W] or YPR204W or CCC2 [YDR270W] or DNA2 [YHR164C] or ECM32 [YER176W] or RAD54 [YGL163C] or YRF1-7 [YPL283C] or PMR1 [YGL167C] or HCA4 [YJL033W] or YBT1 [YLL048C] or RRM3 [YHR031C] or YPK9 [YOR291W] or YLL067C or PIF1 [YML061C] or TIF1 [YKR059W] or YRF1-1 [YDR545W] or SLH1 [YGR271W] or TIF2 [YJL138C] or DBP10 [YDL031W] or SSB2 [YNL209W] or YEL077C or SUV3 [YPL029W] or YRF1-8 [YOR396W] or YML133C or SGS1 [YMR190C] or SUB2 [YDL084W] or DBP6 [YNR038W] or RRP3 [YHR065C] or DBP2 [YNL112W] or HCS1 [YKL017C] or YRF1-6 [YNL339C] or MSS116 [YDR194C] or ECM16 [YMR128W]. MetaNetX MNXR135772.
- laurate [cytoplasm] ⇌ laurate [peroxisome]. fatty acid transport, encoded by (COX9 [YDL067C] and COX3 [Q0275] and COX12 [YLR038C] and COX13 [YGL191W] and COX2 [Q0250] and COX1 [Q0045] and COX4 [YGL187C]) or (QCR10 [YHR001W-A] and COX3 [Q0275] and COX2 [Q0250]) or (COX3 [Q0275] and COX12 [YLR038C] and COX2 [Q0250] and COX6 [YHR051W] and COX1 [Q0045]) or (COX9 [YDL067C] and COX3 [Q0275] and COX12 [YLR038C] and COX2 [Q0250] and COX8 [YLR395C]) or (COX9 [YDL067C] and COX3 [Q0275] and COX12 [YLR038C] and COX2 [Q0250] and COX7 [YMR256C]) or (COX5A [YNL052W] and COX9 [YDL067C] and COX3 [Q0275] and COX12 [YLR038C] and COX2 [Q0250]) or (DHH1 [YDL160C] and COX3 [Q0275]) or (SSL2 [YIL143C] and RAD3 [YER171W] and COX3 [Q0275] and COX7 [YMR256C]) or (MCM6 [YGL201C] and COX7 [YMR256C] and MCM2 [YBL023C]) or (MCM7 [YBR202W] and COX7 [YMR256C] and MCM2 [YBL023C]) or (DHR2 [YKL078W] and FAL1 [YDR021W]) or (RVB1 [YDR190C] and RVB2 [YPL235W] and SWR1 [YDR334W]) or (INO80 [YGL150C] and RVB1 [YDR190C]) or (COX7 [YMR256C] and MCM3 [YEL032W] and MCM2 [YBL023C]) or (SSL2 [YIL143C] and QCR10 [YHR001W-A] and RAD3 [YER171W]) or (DBP5 [YOR046C] and RAD3 [YER171W]) or (BRR2 [YER172C] and PRP28 [YDR243C]) or (COX6 [YHR051W] and COX9 [YDL067C] and COX12 [YLR038C]) or (COX1 [Q0045] and ATP2 [YJR121W]) or (LHS1 [YKL073W] and KAR2 [YJL034W]) or (COX7 [YMR256C] and MCM5 [YLR274W]) or (COX6 [YHR051W] and AFG2 [YLR397C] and COX12 [YLR038C]) or (MCM4 [YPR019W] and COX7 [YMR256C]) or YND1 [YER005W] or YCF1 [YDR135C] or DED1 [YOR204W] or DBP3 [YGL078C] or PCA1 [YBR295W] or ENA1 [YDR040C] or CHL1 [YPL008W] or FUN30 [YAL019W] or DBP8 [YHR169W] or YRF1-3 [YGR296W] or DBP1 [YPL119C] or HAS1 [YMR290C] or YLR419W or STE6 [YKL209C] or YRF1-2 [YER190W] or YIL177C or YLL066C or PRP22 [YER013W] or ROK1 [YGL171W] or STH1 [YIL126W] or SPB4 [YFL002C] or VMA1 [YDL185W] or SPF1 [YEL031W] or SKI2 [YLR398C] or YRF1-5 [YLR467W] or PMA1 [YGL008C] or PRP43 [YGL120C] or SSB1 [YDL229W] or DRS1 [YLL008W] or CDC48 [YDL126C] or RAD26 [YJR035W] or YJL225C or YRF1-4 [YLR466W] or YPR204W or CCC2 [YDR270W] or DNA2 [YHR164C] or ECM32 [YER176W] or RAD54 [YGL163C] or YRF1-7 [YPL283C] or PMR1 [YGL167C] or HCA4 [YJL033W] or YBT1 [YLL048C] or RRM3 [YHR031C] or YPK9 [YOR291W] or YLL067C or PIF1 [YML061C] or TIF1 [YKR059W] or YRF1-1 [YDR545W] or SLH1 [YGR271W] or TIF2 [YJL138C] or DBP10 [YDL031W] or SSB2 [YNL209W] or YEL077C or SUV3 [YPL029W] or YRF1-8 [YOR396W] or YML133C or SGS1 [YMR190C] or SUB2 [YDL084W] or DBP6 [YNR038W] or RRP3 [YHR065C] or DBP2 [YNL112W] or HCS1 [YKL017C] or YRF1-6 [YNL339C] or MSS116 [YDR194C] or ECM16 [YMR128W]. MetaNetX MNXR135773.
- myristate [cytoplasm] ⇌ myristate [peroxisome]. fatty acid transport, encoded by (COX9 [YDL067C] and COX3 [Q0275] and COX12 [YLR038C] and COX13 [YGL191W] and COX2 [Q0250] and COX1 [Q0045] and COX4 [YGL187C]) or (QCR10 [YHR001W-A] and COX3 [Q0275] and COX2 [Q0250]) or (COX3 [Q0275] and COX12 [YLR038C] and COX2 [Q0250] and COX6 [YHR051W] and COX1 [Q0045]) or (COX9 [YDL067C] and COX3 [Q0275] and COX12 [YLR038C] and COX2 [Q0250] and COX8 [YLR395C]) or (COX9 [YDL067C] and COX3 [Q0275] and COX12 [YLR038C] and COX2 [Q0250] and COX7 [YMR256C]) or (COX5A [YNL052W] and COX9 [YDL067C] and COX3 [Q0275] and COX12 [YLR038C] and COX2 [Q0250]) or (DHH1 [YDL160C] and COX3 [Q0275]) or (SSL2 [YIL143C] and RAD3 [YER171W] and COX3 [Q0275] and COX7 [YMR256C]) or (MCM6 [YGL201C] and COX7 [YMR256C] and MCM2 [YBL023C]) or (MCM7 [YBR202W] and COX7 [YMR256C] and MCM2 [YBL023C]) or (DHR2 [YKL078W] and FAL1 [YDR021W]) or (RVB1 [YDR190C] and RVB2 [YPL235W] and SWR1 [YDR334W]) or (INO80 [YGL150C] and RVB1 [YDR190C]) or (COX7 [YMR256C] and MCM3 [YEL032W] and MCM2 [YBL023C]) or (SSL2 [YIL143C] and QCR10 [YHR001W-A] and RAD3 [YER171W]) or (DBP5 [YOR046C] and RAD3 [YER171W]) or (BRR2 [YER172C] and PRP28 [YDR243C]) or (COX6 [YHR051W] and COX9 [YDL067C] and COX12 [YLR038C]) or (COX1 [Q0045] and ATP2 [YJR121W]) or (LHS1 [YKL073W] and KAR2 [YJL034W]) or (COX7 [YMR256C] and MCM5 [YLR274W]) or (COX6 [YHR051W] and AFG2 [YLR397C] and COX12 [YLR038C]) or (MCM4 [YPR019W] and COX7 [YMR256C]) or YND1 [YER005W] or YCF1 [YDR135C] or DED1 [YOR204W] or DBP3 [YGL078C] or PCA1 [YBR295W] or ENA1 [YDR040C] or CHL1 [YPL008W] or FUN30 [YAL019W] or DBP8 [YHR169W] or YRF1-3 [YGR296W] or DBP1 [YPL119C] or HAS1 [YMR290C] or YLR419W or STE6 [YKL209C] or YRF1-2 [YER190W] or YIL177C or YLL066C or PRP22 [YER013W] or ROK1 [YGL171W] or STH1 [YIL126W] or SPB4 [YFL002C] or VMA1 [YDL185W] or SPF1 [YEL031W] or SKI2 [YLR398C] or YRF1-5 [YLR467W] or PMA1 [YGL008C] or PRP43 [YGL120C] or SSB1 [YDL229W] or DRS1 [YLL008W] or CDC48 [YDL126C] or RAD26 [YJR035W] or YJL225C or YRF1-4 [YLR466W] or YPR204W or CCC2 [YDR270W] or DNA2 [YHR164C] or ECM32 [YER176W] or RAD54 [YGL163C] or YRF1-7 [YPL283C] or PMR1 [YGL167C] or HCA4 [YJL033W] or YBT1 [YLL048C] or RRM3 [YHR031C] or YPK9 [YOR291W] or YLL067C or PIF1 [YML061C] or TIF1 [YKR059W] or YRF1-1 [YDR545W] or SLH1 [YGR271W] or TIF2 [YJL138C] or DBP10 [YDL031W] or SSB2 [YNL209W] or YEL077C or SUV3 [YPL029W] or YRF1-8 [YOR396W] or YML133C or SGS1 [YMR190C] or SUB2 [YDL084W] or DBP6 [YNR038W] or RRP3 [YHR065C] or DBP2 [YNL112W] or HCS1 [YKL017C] or YRF1-6 [YNL339C] or MSS116 [YDR194C] or ECM16 [YMR128W]. MetaNetX MNXR128297.
- palmitate [cytoplasm] ⇌ palmitate [peroxisome]. fatty acid transport, encoded by (COX9 [YDL067C] and COX3 [Q0275] and COX12 [YLR038C] and COX13 [YGL191W] and COX2 [Q0250] and COX1 [Q0045] and COX4 [YGL187C]) or (QCR10 [YHR001W-A] and COX3 [Q0275] and COX2 [Q0250]) or (COX3 [Q0275] and COX12 [YLR038C] and COX2 [Q0250] and COX6 [YHR051W] and COX1 [Q0045]) or (COX9 [YDL067C] and COX3 [Q0275] and COX12 [YLR038C] and COX2 [Q0250] and COX8 [YLR395C]) or (COX9 [YDL067C] and COX3 [Q0275] and COX12 [YLR038C] and COX2 [Q0250] and COX7 [YMR256C]) or (COX5A [YNL052W] and COX9 [YDL067C] and COX3 [Q0275] and COX12 [YLR038C] and COX2 [Q0250]) or (DHH1 [YDL160C] and COX3 [Q0275]) or (SSL2 [YIL143C] and RAD3 [YER171W] and COX3 [Q0275] and COX7 [YMR256C]) or (MCM6 [YGL201C] and COX7 [YMR256C] and MCM2 [YBL023C]) or (MCM7 [YBR202W] and COX7 [YMR256C] and MCM2 [YBL023C]) or (DHR2 [YKL078W] and FAL1 [YDR021W]) or (RVB1 [YDR190C] and RVB2 [YPL235W] and SWR1 [YDR334W]) or (INO80 [YGL150C] and RVB1 [YDR190C]) or (COX7 [YMR256C] and MCM3 [YEL032W] and MCM2 [YBL023C]) or (SSL2 [YIL143C] and QCR10 [YHR001W-A] and RAD3 [YER171W]) or (DBP5 [YOR046C] and RAD3 [YER171W]) or (BRR2 [YER172C] and PRP28 [YDR243C]) or (COX6 [YHR051W] and COX9 [YDL067C] and COX12 [YLR038C]) or (COX1 [Q0045] and ATP2 [YJR121W]) or (LHS1 [YKL073W] and KAR2 [YJL034W]) or (COX7 [YMR256C] and MCM5 [YLR274W]) or (COX6 [YHR051W] and AFG2 [YLR397C] and COX12 [YLR038C]) or (MCM4 [YPR019W] and COX7 [YMR256C]) or YND1 [YER005W] or YCF1 [YDR135C] or DED1 [YOR204W] or DBP3 [YGL078C] or PCA1 [YBR295W] or ENA1 [YDR040C] or CHL1 [YPL008W] or FUN30 [YAL019W] or DBP8 [YHR169W] or YRF1-3 [YGR296W] or DBP1 [YPL119C] or HAS1 [YMR290C] or YLR419W or STE6 [YKL209C] or YRF1-2 [YER190W] or YIL177C or YLL066C or PRP22 [YER013W] or ROK1 [YGL171W] or STH1 [YIL126W] or SPB4 [YFL002C] or VMA1 [YDL185W] or SPF1 [YEL031W] or SKI2 [YLR398C] or YRF1-5 [YLR467W] or PMA1 [YGL008C] or PRP43 [YGL120C] or SSB1 [YDL229W] or DRS1 [YLL008W] or CDC48 [YDL126C] or RAD26 [YJR035W] or YJL225C or YRF1-4 [YLR466W] or YPR204W or CCC2 [YDR270W] or DNA2 [YHR164C] or ECM32 [YER176W] or RAD54 [YGL163C] or YRF1-7 [YPL283C] or PMR1 [YGL167C] or HCA4 [YJL033W] or YBT1 [YLL048C] or RRM3 [YHR031C] or YPK9 [YOR291W] or YLL067C or PIF1 [YML061C] or TIF1 [YKR059W] or YRF1-1 [YDR545W] or SLH1 [YGR271W] or TIF2 [YJL138C] or DBP10 [YDL031W] or SSB2 [YNL209W] or YEL077C or SUV3 [YPL029W] or YRF1-8 [YOR396W] or YML133C or SGS1 [YMR190C] or SUB2 [YDL084W] or DBP6 [YNR038W] or RRP3 [YHR065C] or DBP2 [YNL112W] or HCS1 [YKL017C] or YRF1-6 [YNL339C] or MSS116 [YDR194C] or ECM16 [YMR128W]. MetaNetX MNXR99101.
- palmitoleate [cytoplasm] ⇌ palmitoleate [peroxisome]. fatty acid transport, encoded by (COX9 [YDL067C] and COX3 [Q0275] and COX12 [YLR038C] and COX13 [YGL191W] and COX2 [Q0250] and COX1 [Q0045] and COX4 [YGL187C]) or (QCR10 [YHR001W-A] and COX3 [Q0275] and COX2 [Q0250]) or (COX3 [Q0275] and COX12 [YLR038C] and COX2 [Q0250] and COX6 [YHR051W] and COX1 [Q0045]) or (COX9 [YDL067C] and COX3 [Q0275] and COX12 [YLR038C] and COX2 [Q0250] and COX8 [YLR395C]) or (COX9 [YDL067C] and COX3 [Q0275] and COX12 [YLR038C] and COX2 [Q0250] and COX7 [YMR256C]) or (COX5A [YNL052W] and COX9 [YDL067C] and COX3 [Q0275] and COX12 [YLR038C] and COX2 [Q0250]) or (DHH1 [YDL160C] and COX3 [Q0275]) or (SSL2 [YIL143C] and RAD3 [YER171W] and COX3 [Q0275] and COX7 [YMR256C]) or (MCM6 [YGL201C] and COX7 [YMR256C] and MCM2 [YBL023C]) or (MCM7 [YBR202W] and COX7 [YMR256C] and MCM2 [YBL023C]) or (DHR2 [YKL078W] and FAL1 [YDR021W]) or (RVB1 [YDR190C] and RVB2 [YPL235W] and SWR1 [YDR334W]) or (INO80 [YGL150C] and RVB1 [YDR190C]) or (COX7 [YMR256C] and MCM3 [YEL032W] and MCM2 [YBL023C]) or (SSL2 [YIL143C] and QCR10 [YHR001W-A] and RAD3 [YER171W]) or (DBP5 [YOR046C] and RAD3 [YER171W]) or (BRR2 [YER172C] and PRP28 [YDR243C]) or (COX6 [YHR051W] and COX9 [YDL067C] and COX12 [YLR038C]) or (COX1 [Q0045] and ATP2 [YJR121W]) or (LHS1 [YKL073W] and KAR2 [YJL034W]) or (COX7 [YMR256C] and MCM5 [YLR274W]) or (COX6 [YHR051W] and AFG2 [YLR397C] and COX12 [YLR038C]) or (MCM4 [YPR019W] and COX7 [YMR256C]) or YND1 [YER005W] or YCF1 [YDR135C] or DED1 [YOR204W] or DBP3 [YGL078C] or PCA1 [YBR295W] or ENA1 [YDR040C] or CHL1 [YPL008W] or FUN30 [YAL019W] or DBP8 [YHR169W] or YRF1-3 [YGR296W] or DBP1 [YPL119C] or HAS1 [YMR290C] or YLR419W or STE6 [YKL209C] or YRF1-2 [YER190W] or YIL177C or YLL066C or PRP22 [YER013W] or ROK1 [YGL171W] or STH1 [YIL126W] or SPB4 [YFL002C] or VMA1 [YDL185W] or SPF1 [YEL031W] or SKI2 [YLR398C] or YRF1-5 [YLR467W] or PMA1 [YGL008C] or PRP43 [YGL120C] or SSB1 [YDL229W] or DRS1 [YLL008W] or CDC48 [YDL126C] or RAD26 [YJR035W] or YJL225C or YRF1-4 [YLR466W] or YPR204W or CCC2 [YDR270W] or DNA2 [YHR164C] or ECM32 [YER176W] or RAD54 [YGL163C] or YRF1-7 [YPL283C] or PMR1 [YGL167C] or HCA4 [YJL033W] or YBT1 [YLL048C] or RRM3 [YHR031C] or YPK9 [YOR291W] or YLL067C or PIF1 [YML061C] or TIF1 [YKR059W] or YRF1-1 [YDR545W] or SLH1 [YGR271W] or TIF2 [YJL138C] or DBP10 [YDL031W] or SSB2 [YNL209W] or YEL077C or SUV3 [YPL029W] or YRF1-8 [YOR396W] or YML133C or SGS1 [YMR190C] or SUB2 [YDL084W] or DBP6 [YNR038W] or RRP3 [YHR065C] or DBP2 [YNL112W] or HCS1 [YKL017C] or YRF1-6 [YNL339C] or MSS116 [YDR194C] or ECM16 [YMR128W].
- octanoate [cytoplasm] ⇌ octanoate [peroxisome]. fatty acid transport, encoded by (COX9 [YDL067C] and COX3 [Q0275] and COX12 [YLR038C] and COX13 [YGL191W] and COX2 [Q0250] and COX1 [Q0045] and COX4 [YGL187C]) or (QCR10 [YHR001W-A] and COX3 [Q0275] and COX2 [Q0250]) or (COX3 [Q0275] and COX12 [YLR038C] and COX2 [Q0250] and COX6 [YHR051W] and COX1 [Q0045]) or (COX9 [YDL067C] and COX3 [Q0275] and COX12 [YLR038C] and COX2 [Q0250] and COX8 [YLR395C]) or (COX9 [YDL067C] and COX3 [Q0275] and COX12 [YLR038C] and COX2 [Q0250] and COX7 [YMR256C]) or (COX5A [YNL052W] and COX9 [YDL067C] and COX3 [Q0275] and COX12 [YLR038C] and COX2 [Q0250]) or (DHH1 [YDL160C] and COX3 [Q0275]) or (SSL2 [YIL143C] and RAD3 [YER171W] and COX3 [Q0275] and COX7 [YMR256C]) or (MCM6 [YGL201C] and COX7 [YMR256C] and MCM2 [YBL023C]) or (MCM7 [YBR202W] and COX7 [YMR256C] and MCM2 [YBL023C]) or (DHR2 [YKL078W] and FAL1 [YDR021W]) or (RVB1 [YDR190C] and RVB2 [YPL235W] and SWR1 [YDR334W]) or (INO80 [YGL150C] and RVB1 [YDR190C]) or (COX7 [YMR256C] and MCM3 [YEL032W] and MCM2 [YBL023C]) or (SSL2 [YIL143C] and QCR10 [YHR001W-A] and RAD3 [YER171W]) or (DBP5 [YOR046C] and RAD3 [YER171W]) or (BRR2 [YER172C] and PRP28 [YDR243C]) or (COX6 [YHR051W] and COX9 [YDL067C] and COX12 [YLR038C]) or (COX1 [Q0045] and ATP2 [YJR121W]) or (LHS1 [YKL073W] and KAR2 [YJL034W]) or (COX7 [YMR256C] and MCM5 [YLR274W]) or (COX6 [YHR051W] and AFG2 [YLR397C] and COX12 [YLR038C]) or (MCM4 [YPR019W] and COX7 [YMR256C]) or YND1 [YER005W] or YCF1 [YDR135C] or DED1 [YOR204W] or DBP3 [YGL078C] or PCA1 [YBR295W] or ENA1 [YDR040C] or CHL1 [YPL008W] or FUN30 [YAL019W] or DBP8 [YHR169W] or YRF1-3 [YGR296W] or DBP1 [YPL119C] or HAS1 [YMR290C] or YLR419W or STE6 [YKL209C] or YRF1-2 [YER190W] or YIL177C or YLL066C or PRP22 [YER013W] or ROK1 [YGL171W] or STH1 [YIL126W] or SPB4 [YFL002C] or VMA1 [YDL185W] or SPF1 [YEL031W] or SKI2 [YLR398C] or YRF1-5 [YLR467W] or PMA1 [YGL008C] or PRP43 [YGL120C] or SSB1 [YDL229W] or DRS1 [YLL008W] or CDC48 [YDL126C] or RAD26 [YJR035W] or YJL225C or YRF1-4 [YLR466W] or YPR204W or CCC2 [YDR270W] or DNA2 [YHR164C] or ECM32 [YER176W] or RAD54 [YGL163C] or YRF1-7 [YPL283C] or PMR1 [YGL167C] or HCA4 [YJL033W] or YBT1 [YLL048C] or RRM3 [YHR031C] or YPK9 [YOR291W] or YLL067C or PIF1 [YML061C] or TIF1 [YKR059W] or YRF1-1 [YDR545W] or SLH1 [YGR271W] or TIF2 [YJL138C] or DBP10 [YDL031W] or SSB2 [YNL209W] or YEL077C or SUV3 [YPL029W] or YRF1-8 [YOR396W] or YML133C or SGS1 [YMR190C] or SUB2 [YDL084W] or DBP6 [YNR038W] or RRP3 [YHR065C] or DBP2 [YNL112W] or HCS1 [YKL017C] or YRF1-6 [YNL339C] or MSS116 [YDR194C] or ECM16 [YMR128W]. MetaNetX MNXR99126.
- glyoxylate [cytoplasm] ⇌ glyoxylate [peroxisome]. glyoxylate transport, encoded by (COX9 [YDL067C] and COX3 [Q0275] and COX12 [YLR038C] and COX13 [YGL191W] and COX2 [Q0250] and COX1 [Q0045] and COX4 [YGL187C]) or (QCR10 [YHR001W-A] and COX3 [Q0275] and COX2 [Q0250]) or (COX3 [Q0275] and COX12 [YLR038C] and COX2 [Q0250] and COX6 [YHR051W] and COX1 [Q0045]) or (COX9 [YDL067C] and COX3 [Q0275] and COX12 [YLR038C] and COX2 [Q0250] and COX8 [YLR395C]) or (COX9 [YDL067C] and COX3 [Q0275] and COX12 [YLR038C] and COX2 [Q0250] and COX7 [YMR256C]) or (COX5A [YNL052W] and COX9 [YDL067C] and COX3 [Q0275] and COX12 [YLR038C] and COX2 [Q0250]) or (DHH1 [YDL160C] and COX3 [Q0275]) or (SSL2 [YIL143C] and RAD3 [YER171W] and COX3 [Q0275] and COX7 [YMR256C]) or (MCM6 [YGL201C] and COX7 [YMR256C] and MCM2 [YBL023C]) or (MCM7 [YBR202W] and COX7 [YMR256C] and MCM2 [YBL023C]) or (DHR2 [YKL078W] and FAL1 [YDR021W]) or (RVB1 [YDR190C] and RVB2 [YPL235W] and SWR1 [YDR334W]) or (INO80 [YGL150C] and RVB1 [YDR190C]) or (COX7 [YMR256C] and MCM3 [YEL032W] and MCM2 [YBL023C]) or (SSL2 [YIL143C] and QCR10 [YHR001W-A] and RAD3 [YER171W]) or (DBP5 [YOR046C] and RAD3 [YER171W]) or (BRR2 [YER172C] and PRP28 [YDR243C]) or (COX6 [YHR051W] and COX9 [YDL067C] and COX12 [YLR038C]) or (COX1 [Q0045] and ATP2 [YJR121W]) or (LHS1 [YKL073W] and KAR2 [YJL034W]) or (COX7 [YMR256C] and MCM5 [YLR274W]) or (COX6 [YHR051W] and AFG2 [YLR397C] and COX12 [YLR038C]) or (MCM4 [YPR019W] and COX7 [YMR256C]) or YND1 [YER005W] or YCF1 [YDR135C] or DED1 [YOR204W] or DBP3 [YGL078C] or PCA1 [YBR295W] or ENA1 [YDR040C] or CHL1 [YPL008W] or FUN30 [YAL019W] or DBP8 [YHR169W] or YRF1-3 [YGR296W] or DBP1 [YPL119C] or HAS1 [YMR290C] or YLR419W or STE6 [YKL209C] or YRF1-2 [YER190W] or YIL177C or YLL066C or PRP22 [YER013W] or ROK1 [YGL171W] or STH1 [YIL126W] or SPB4 [YFL002C] or VMA1 [YDL185W] or SPF1 [YEL031W] or SKI2 [YLR398C] or YRF1-5 [YLR467W] or PMA1 [YGL008C] or PRP43 [YGL120C] or SSB1 [YDL229W] or DRS1 [YLL008W] or CDC48 [YDL126C] or RAD26 [YJR035W] or YJL225C or YRF1-4 [YLR466W] or YPR204W or CCC2 [YDR270W] or DNA2 [YHR164C] or ECM32 [YER176W] or RAD54 [YGL163C] or YRF1-7 [YPL283C] or PMR1 [YGL167C] or HCA4 [YJL033W] or YBT1 [YLL048C] or RRM3 [YHR031C] or YPK9 [YOR291W] or YLL067C or PIF1 [YML061C] or TIF1 [YKR059W] or YRF1-1 [YDR545W] or SLH1 [YGR271W] or TIF2 [YJL138C] or DBP10 [YDL031W] or SSB2 [YNL209W] or YEL077C or SUV3 [YPL029W] or YRF1-8 [YOR396W] or YML133C or SGS1 [YMR190C] or SUB2 [YDL084W] or DBP6 [YNR038W] or RRP3 [YHR065C] or DBP2 [YNL112W] or HCS1 [YKL017C] or YRF1-6 [YNL339C] or MSS116 [YDR194C] or ECM16 [YMR128W]. MetaNetX MNXR100306.
- H+ [cytoplasm] ⇌ H+ [peroxisome]. H+ diffusion, encoded by (COX9 [YDL067C] and COX3 [Q0275] and COX12 [YLR038C] and COX13 [YGL191W] and COX2 [Q0250] and COX1 [Q0045] and COX4 [YGL187C]) or (QCR10 [YHR001W-A] and COX3 [Q0275] and COX2 [Q0250]) or (COX3 [Q0275] and COX12 [YLR038C] and COX2 [Q0250] and COX6 [YHR051W] and COX1 [Q0045]) or (COX9 [YDL067C] and COX3 [Q0275] and COX12 [YLR038C] and COX2 [Q0250] and COX8 [YLR395C]) or (COX9 [YDL067C] and COX3 [Q0275] and COX12 [YLR038C] and COX2 [Q0250] and COX7 [YMR256C]) or (COX5A [YNL052W] and COX9 [YDL067C] and COX3 [Q0275] and COX12 [YLR038C] and COX2 [Q0250]) or (DHH1 [YDL160C] and COX3 [Q0275]) or (SSL2 [YIL143C] and RAD3 [YER171W] and COX3 [Q0275] and COX7 [YMR256C]) or (MCM6 [YGL201C] and COX7 [YMR256C] and MCM2 [YBL023C]) or (MCM7 [YBR202W] and COX7 [YMR256C] and MCM2 [YBL023C]) or (DHR2 [YKL078W] and FAL1 [YDR021W]) or (RVB1 [YDR190C] and RVB2 [YPL235W] and SWR1 [YDR334W]) or (INO80 [YGL150C] and RVB1 [YDR190C]) or (COX7 [YMR256C] and MCM3 [YEL032W] and MCM2 [YBL023C]) or (SSL2 [YIL143C] and QCR10 [YHR001W-A] and RAD3 [YER171W]) or (DBP5 [YOR046C] and RAD3 [YER171W]) or (BRR2 [YER172C] and PRP28 [YDR243C]) or (COX6 [YHR051W] and COX9 [YDL067C] and COX12 [YLR038C]) or (COX1 [Q0045] and ATP2 [YJR121W]) or (LHS1 [YKL073W] and KAR2 [YJL034W]) or (COX7 [YMR256C] and MCM5 [YLR274W]) or (COX6 [YHR051W] and AFG2 [YLR397C] and COX12 [YLR038C]) or (MCM4 [YPR019W] and COX7 [YMR256C]) or YND1 [YER005W] or YCF1 [YDR135C] or DED1 [YOR204W] or DBP3 [YGL078C] or PCA1 [YBR295W] or ENA1 [YDR040C] or CHL1 [YPL008W] or FUN30 [YAL019W] or DBP8 [YHR169W] or YRF1-3 [YGR296W] or DBP1 [YPL119C] or HAS1 [YMR290C] or YLR419W or STE6 [YKL209C] or YRF1-2 [YER190W] or YIL177C or YLL066C or PRP22 [YER013W] or ROK1 [YGL171W] or STH1 [YIL126W] or SPB4 [YFL002C] or VMA1 [YDL185W] or SPF1 [YEL031W] or SKI2 [YLR398C] or YRF1-5 [YLR467W] or PMA1 [YGL008C] or PRP43 [YGL120C] or SSB1 [YDL229W] or DRS1 [YLL008W] or CDC48 [YDL126C] or RAD26 [YJR035W] or YJL225C or YRF1-4 [YLR466W] or YPR204W or CCC2 [YDR270W] or DNA2 [YHR164C] or ECM32 [YER176W] or RAD54 [YGL163C] or YRF1-7 [YPL283C] or PMR1 [YGL167C] or HCA4 [YJL033W] or YBT1 [YLL048C] or RRM3 [YHR031C] or YPK9 [YOR291W] or YLL067C or PIF1 [YML061C] or TIF1 [YKR059W] or YRF1-1 [YDR545W] or SLH1 [YGR271W] or TIF2 [YJL138C] or DBP10 [YDL031W] or SSB2 [YNL209W] or YEL077C or SUV3 [YPL029W] or YRF1-8 [YOR396W] or YML133C or SGS1 [YMR190C] or SUB2 [YDL084W] or DBP6 [YNR038W] or RRP3 [YHR065C] or DBP2 [YNL112W] or HCS1 [YKL017C] or YRF1-6 [YNL339C] or MSS116 [YDR194C] or ECM16 [YMR128W]. MetaNetX MNXR100765.
- erythro-4-hydroxy-L-glutamic acid [cytoplasm] ⇌ erythro-4-hydroxy-L-glutamic acid [peroxisome]. L-erythro-4-hydroxyglutamate transport, encoded by (COX9 [YDL067C] and COX3 [Q0275] and COX12 [YLR038C] and COX13 [YGL191W] and COX2 [Q0250] and COX1 [Q0045] and COX4 [YGL187C]) or (QCR10 [YHR001W-A] and COX3 [Q0275] and COX2 [Q0250]) or (COX3 [Q0275] and COX12 [YLR038C] and COX2 [Q0250] and COX6 [YHR051W] and COX1 [Q0045]) or (COX9 [YDL067C] and COX3 [Q0275] and COX12 [YLR038C] and COX2 [Q0250] and COX8 [YLR395C]) or (COX9 [YDL067C] and COX3 [Q0275] and COX12 [YLR038C] and COX2 [Q0250] and COX7 [YMR256C]) or (COX5A [YNL052W] and COX9 [YDL067C] and COX3 [Q0275] and COX12 [YLR038C] and COX2 [Q0250]) or (DHH1 [YDL160C] and COX3 [Q0275]) or (SSL2 [YIL143C] and RAD3 [YER171W] and COX3 [Q0275] and COX7 [YMR256C]) or (MCM6 [YGL201C] and COX7 [YMR256C] and MCM2 [YBL023C]) or (MCM7 [YBR202W] and COX7 [YMR256C] and MCM2 [YBL023C]) or (DHR2 [YKL078W] and FAL1 [YDR021W]) or (RVB1 [YDR190C] and RVB2 [YPL235W] and SWR1 [YDR334W]) or (INO80 [YGL150C] and RVB1 [YDR190C]) or (COX7 [YMR256C] and MCM3 [YEL032W] and MCM2 [YBL023C]) or (SSL2 [YIL143C] and QCR10 [YHR001W-A] and RAD3 [YER171W]) or (DBP5 [YOR046C] and RAD3 [YER171W]) or (BRR2 [YER172C] and PRP28 [YDR243C]) or (COX6 [YHR051W] and COX9 [YDL067C] and COX12 [YLR038C]) or (COX1 [Q0045] and ATP2 [YJR121W]) or (LHS1 [YKL073W] and KAR2 [YJL034W]) or (COX7 [YMR256C] and MCM5 [YLR274W]) or (COX6 [YHR051W] and AFG2 [YLR397C] and COX12 [YLR038C]) or (MCM4 [YPR019W] and COX7 [YMR256C]) or YND1 [YER005W] or YCF1 [YDR135C] or DED1 [YOR204W] or DBP3 [YGL078C] or PCA1 [YBR295W] or ENA1 [YDR040C] or CHL1 [YPL008W] or FUN30 [YAL019W] or DBP8 [YHR169W] or YRF1-3 [YGR296W] or DBP1 [YPL119C] or HAS1 [YMR290C] or YLR419W or STE6 [YKL209C] or YRF1-2 [YER190W] or YIL177C or YLL066C or PRP22 [YER013W] or ROK1 [YGL171W] or STH1 [YIL126W] or SPB4 [YFL002C] or VMA1 [YDL185W] or SPF1 [YEL031W] or SKI2 [YLR398C] or YRF1-5 [YLR467W] or PMA1 [YGL008C] or PRP43 [YGL120C] or SSB1 [YDL229W] or DRS1 [YLL008W] or CDC48 [YDL126C] or RAD26 [YJR035W] or YJL225C or YRF1-4 [YLR466W] or YPR204W or CCC2 [YDR270W] or DNA2 [YHR164C] or ECM32 [YER176W] or RAD54 [YGL163C] or YRF1-7 [YPL283C] or PMR1 [YGL167C] or HCA4 [YJL033W] or YBT1 [YLL048C] or RRM3 [YHR031C] or YPK9 [YOR291W] or YLL067C or PIF1 [YML061C] or TIF1 [YKR059W] or YRF1-1 [YDR545W] or SLH1 [YGR271W] or TIF2 [YJL138C] or DBP10 [YDL031W] or SSB2 [YNL209W] or YEL077C or SUV3 [YPL029W] or YRF1-8 [YOR396W] or YML133C or SGS1 [YMR190C] or SUB2 [YDL084W] or DBP6 [YNR038W] or RRP3 [YHR065C] or DBP2 [YNL112W] or HCS1 [YKL017C] or YRF1-6 [YNL339C] or MSS116 [YDR194C] or ECM16 [YMR128W]. MetaNetX MNXR97841.
- NMN [cytoplasm] ⇌ NMN [peroxisome]. NMN transport, encoded by (COX9 [YDL067C] and COX3 [Q0275] and COX12 [YLR038C] and COX13 [YGL191W] and COX2 [Q0250] and COX1 [Q0045] and COX4 [YGL187C]) or (QCR10 [YHR001W-A] and COX3 [Q0275] and COX2 [Q0250]) or (COX3 [Q0275] and COX12 [YLR038C] and COX2 [Q0250] and COX6 [YHR051W] and COX1 [Q0045]) or (COX9 [YDL067C] and COX3 [Q0275] and COX12 [YLR038C] and COX2 [Q0250] and COX8 [YLR395C]) or (COX9 [YDL067C] and COX3 [Q0275] and COX12 [YLR038C] and COX2 [Q0250] and COX7 [YMR256C]) or (COX5A [YNL052W] and COX9 [YDL067C] and COX3 [Q0275] and COX12 [YLR038C] and COX2 [Q0250]) or (DHH1 [YDL160C] and COX3 [Q0275]) or (SSL2 [YIL143C] and RAD3 [YER171W] and COX3 [Q0275] and COX7 [YMR256C]) or (MCM6 [YGL201C] and COX7 [YMR256C] and MCM2 [YBL023C]) or (MCM7 [YBR202W] and COX7 [YMR256C] and MCM2 [YBL023C]) or (DHR2 [YKL078W] and FAL1 [YDR021W]) or (RVB1 [YDR190C] and RVB2 [YPL235W] and SWR1 [YDR334W]) or (INO80 [YGL150C] and RVB1 [YDR190C]) or (COX7 [YMR256C] and MCM3 [YEL032W] and MCM2 [YBL023C]) or (SSL2 [YIL143C] and QCR10 [YHR001W-A] and RAD3 [YER171W]) or (DBP5 [YOR046C] and RAD3 [YER171W]) or (BRR2 [YER172C] and PRP28 [YDR243C]) or (COX6 [YHR051W] and COX9 [YDL067C] and COX12 [YLR038C]) or (COX1 [Q0045] and ATP2 [YJR121W]) or (LHS1 [YKL073W] and KAR2 [YJL034W]) or (COX7 [YMR256C] and MCM5 [YLR274W]) or (COX6 [YHR051W] and AFG2 [YLR397C] and COX12 [YLR038C]) or (MCM4 [YPR019W] and COX7 [YMR256C]) or YND1 [YER005W] or YCF1 [YDR135C] or DED1 [YOR204W] or DBP3 [YGL078C] or PCA1 [YBR295W] or ENA1 [YDR040C] or CHL1 [YPL008W] or FUN30 [YAL019W] or DBP8 [YHR169W] or YRF1-3 [YGR296W] or DBP1 [YPL119C] or HAS1 [YMR290C] or YLR419W or STE6 [YKL209C] or YRF1-2 [YER190W] or YIL177C or YLL066C or PRP22 [YER013W] or ROK1 [YGL171W] or STH1 [YIL126W] or SPB4 [YFL002C] or VMA1 [YDL185W] or SPF1 [YEL031W] or SKI2 [YLR398C] or YRF1-5 [YLR467W] or PMA1 [YGL008C] or PRP43 [YGL120C] or SSB1 [YDL229W] or DRS1 [YLL008W] or CDC48 [YDL126C] or RAD26 [YJR035W] or YJL225C or YRF1-4 [YLR466W] or YPR204W or CCC2 [YDR270W] or DNA2 [YHR164C] or ECM32 [YER176W] or RAD54 [YGL163C] or YRF1-7 [YPL283C] or PMR1 [YGL167C] or HCA4 [YJL033W] or YBT1 [YLL048C] or RRM3 [YHR031C] or YPK9 [YOR291W] or YLL067C or PIF1 [YML061C] or TIF1 [YKR059W] or YRF1-1 [YDR545W] or SLH1 [YGR271W] or TIF2 [YJL138C] or DBP10 [YDL031W] or SSB2 [YNL209W] or YEL077C or SUV3 [YPL029W] or YRF1-8 [YOR396W] or YML133C or SGS1 [YMR190C] or SUB2 [YDL084W] or DBP6 [YNR038W] or RRP3 [YHR065C] or DBP2 [YNL112W] or HCS1 [YKL017C] or YRF1-6 [YNL339C] or MSS116 [YDR194C] or ECM16 [YMR128W]. MetaNetX MNXR101972.
- oxygen [cytoplasm] ⇌ oxygen [peroxisome]. O2 transport, encoded by (COX9 [YDL067C] and COX3 [Q0275] and COX12 [YLR038C] and COX13 [YGL191W] and COX2 [Q0250] and COX1 [Q0045] and COX4 [YGL187C]) or (QCR10 [YHR001W-A] and COX3 [Q0275] and COX2 [Q0250]) or (COX3 [Q0275] and COX12 [YLR038C] and COX2 [Q0250] and COX6 [YHR051W] and COX1 [Q0045]) or (COX9 [YDL067C] and COX3 [Q0275] and COX12 [YLR038C] and COX2 [Q0250] and COX8 [YLR395C]) or (COX9 [YDL067C] and COX3 [Q0275] and COX12 [YLR038C] and COX2 [Q0250] and COX7 [YMR256C]) or (COX5A [YNL052W] and COX9 [YDL067C] and COX3 [Q0275] and COX12 [YLR038C] and COX2 [Q0250]) or (DHH1 [YDL160C] and COX3 [Q0275]) or (SSL2 [YIL143C] and RAD3 [YER171W] and COX3 [Q0275] and COX7 [YMR256C]) or (MCM6 [YGL201C] and COX7 [YMR256C] and MCM2 [YBL023C]) or (MCM7 [YBR202W] and COX7 [YMR256C] and MCM2 [YBL023C]) or (DHR2 [YKL078W] and FAL1 [YDR021W]) or (RVB1 [YDR190C] and RVB2 [YPL235W] and SWR1 [YDR334W]) or (INO80 [YGL150C] and RVB1 [YDR190C]) or (COX7 [YMR256C] and MCM3 [YEL032W] and MCM2 [YBL023C]) or (SSL2 [YIL143C] and QCR10 [YHR001W-A] and RAD3 [YER171W]) or (DBP5 [YOR046C] and RAD3 [YER171W]) or (BRR2 [YER172C] and PRP28 [YDR243C]) or (COX6 [YHR051W] and COX9 [YDL067C] and COX12 [YLR038C]) or (COX1 [Q0045] and ATP2 [YJR121W]) or (LHS1 [YKL073W] and KAR2 [YJL034W]) or (COX7 [YMR256C] and MCM5 [YLR274W]) or (COX6 [YHR051W] and AFG2 [YLR397C] and COX12 [YLR038C]) or (MCM4 [YPR019W] and COX7 [YMR256C]) or YND1 [YER005W] or YCF1 [YDR135C] or DED1 [YOR204W] or DBP3 [YGL078C] or PCA1 [YBR295W] or ENA1 [YDR040C] or CHL1 [YPL008W] or FUN30 [YAL019W] or DBP8 [YHR169W] or YRF1-3 [YGR296W] or DBP1 [YPL119C] or HAS1 [YMR290C] or YLR419W or STE6 [YKL209C] or YRF1-2 [YER190W] or YIL177C or YLL066C or PRP22 [YER013W] or ROK1 [YGL171W] or STH1 [YIL126W] or SPB4 [YFL002C] or VMA1 [YDL185W] or SPF1 [YEL031W] or SKI2 [YLR398C] or YRF1-5 [YLR467W] or PMA1 [YGL008C] or PRP43 [YGL120C] or SSB1 [YDL229W] or DRS1 [YLL008W] or CDC48 [YDL126C] or RAD26 [YJR035W] or YJL225C or YRF1-4 [YLR466W] or YPR204W or CCC2 [YDR270W] or DNA2 [YHR164C] or ECM32 [YER176W] or RAD54 [YGL163C] or YRF1-7 [YPL283C] or PMR1 [YGL167C] or HCA4 [YJL033W] or YBT1 [YLL048C] or RRM3 [YHR031C] or YPK9 [YOR291W] or YLL067C or PIF1 [YML061C] or TIF1 [YKR059W] or YRF1-1 [YDR545W] or SLH1 [YGR271W] or TIF2 [YJL138C] or DBP10 [YDL031W] or SSB2 [YNL209W] or YEL077C or SUV3 [YPL029W] or YRF1-8 [YOR396W] or YML133C or SGS1 [YMR190C] or SUB2 [YDL084W] or DBP6 [YNR038W] or RRP3 [YHR065C] or DBP2 [YNL112W] or HCS1 [YKL017C] or YRF1-6 [YNL339C] or MSS116 [YDR194C] or ECM16 [YMR128W]. MetaNetX MNXR102090.
- TRX1 disulphide [cytoplasm] ⇌ TRX1 disulphide [peroxisome]. oxidized thioredoxin transport, encoded by (COX9 [YDL067C] and COX3 [Q0275] and COX12 [YLR038C] and COX13 [YGL191W] and COX2 [Q0250] and COX1 [Q0045] and COX4 [YGL187C]) or (QCR10 [YHR001W-A] and COX3 [Q0275] and COX2 [Q0250]) or (COX3 [Q0275] and COX12 [YLR038C] and COX2 [Q0250] and COX6 [YHR051W] and COX1 [Q0045]) or (COX9 [YDL067C] and COX3 [Q0275] and COX12 [YLR038C] and COX2 [Q0250] and COX8 [YLR395C]) or (COX9 [YDL067C] and COX3 [Q0275] and COX12 [YLR038C] and COX2 [Q0250] and COX7 [YMR256C]) or (COX5A [YNL052W] and COX9 [YDL067C] and COX3 [Q0275] and COX12 [YLR038C] and COX2 [Q0250]) or (DHH1 [YDL160C] and COX3 [Q0275]) or (SSL2 [YIL143C] and RAD3 [YER171W] and COX3 [Q0275] and COX7 [YMR256C]) or (MCM6 [YGL201C] and COX7 [YMR256C] and MCM2 [YBL023C]) or (MCM7 [YBR202W] and COX7 [YMR256C] and MCM2 [YBL023C]) or (DHR2 [YKL078W] and FAL1 [YDR021W]) or (RVB1 [YDR190C] and RVB2 [YPL235W] and SWR1 [YDR334W]) or (INO80 [YGL150C] and RVB1 [YDR190C]) or (COX7 [YMR256C] and MCM3 [YEL032W] and MCM2 [YBL023C]) or (SSL2 [YIL143C] and QCR10 [YHR001W-A] and RAD3 [YER171W]) or (DBP5 [YOR046C] and RAD3 [YER171W]) or (BRR2 [YER172C] and PRP28 [YDR243C]) or (COX6 [YHR051W] and COX9 [YDL067C] and COX12 [YLR038C]) or (COX1 [Q0045] and ATP2 [YJR121W]) or (LHS1 [YKL073W] and KAR2 [YJL034W]) or (COX7 [YMR256C] and MCM5 [YLR274W]) or (COX6 [YHR051W] and AFG2 [YLR397C] and COX12 [YLR038C]) or (MCM4 [YPR019W] and COX7 [YMR256C]) or YND1 [YER005W] or YCF1 [YDR135C] or DED1 [YOR204W] or DBP3 [YGL078C] or PCA1 [YBR295W] or ENA1 [YDR040C] or CHL1 [YPL008W] or FUN30 [YAL019W] or DBP8 [YHR169W] or YRF1-3 [YGR296W] or DBP1 [YPL119C] or HAS1 [YMR290C] or YLR419W or STE6 [YKL209C] or YRF1-2 [YER190W] or YIL177C or YLL066C or PRP22 [YER013W] or ROK1 [YGL171W] or STH1 [YIL126W] or SPB4 [YFL002C] or VMA1 [YDL185W] or SPF1 [YEL031W] or SKI2 [YLR398C] or YRF1-5 [YLR467W] or PMA1 [YGL008C] or PRP43 [YGL120C] or SSB1 [YDL229W] or DRS1 [YLL008W] or CDC48 [YDL126C] or RAD26 [YJR035W] or YJL225C or YRF1-4 [YLR466W] or YPR204W or CCC2 [YDR270W] or DNA2 [YHR164C] or ECM32 [YER176W] or RAD54 [YGL163C] or YRF1-7 [YPL283C] or PMR1 [YGL167C] or HCA4 [YJL033W] or YBT1 [YLL048C] or RRM3 [YHR031C] or YPK9 [YOR291W] or YLL067C or PIF1 [YML061C] or TIF1 [YKR059W] or YRF1-1 [YDR545W] or SLH1 [YGR271W] or TIF2 [YJL138C] or DBP10 [YDL031W] or SSB2 [YNL209W] or YEL077C or SUV3 [YPL029W] or YRF1-8 [YOR396W] or YML133C or SGS1 [YMR190C] or SUB2 [YDL084W] or DBP6 [YNR038W] or RRP3 [YHR065C] or DBP2 [YNL112W] or HCS1 [YKL017C] or YRF1-6 [YNL339C] or MSS116 [YDR194C] or ECM16 [YMR128W]. MetaNetX MNXR104921.